One subsystem of 868129.3 (emmamglass/bacterialvaginosis_interactions), a genome-scale metabolic model of Prevotella bivia DSM 20514: 16 reactions and 17 genes.
The model file names no subsystems; reactions are grouped by the subsystem or pathway that their identifiers have in BiGG, VMH, KEGG or MetaCyc, so a group may be only a fragment of its pathway.
The model names genes by KEGG entries, such as pmz:HMPREF0659_A5148. These are probably homologs, not this organism's own genes.

1. Rxnbwi-19.X, EC 2.7.1.23
   ATP + NAD <=> NADP + ADP + H+  (cytosol)
   Genes: pmz:HMPREF0659_A5148

2. NAD diphosphatase, EC 3.6.1.22, 3.6.1.9
   H2O + NAD => AMP + 2 H+ + Nicotinamide ribonucleotide  (cytosol)
   Genes: pmuc:ING2E5A_2393 or pje:CRM71_04505

3. Nicotinamide ribonucleotide phosphohydrolase, EC 3.1.3.5
   Nicotinamide ribonucleotide + H2O <=> N-Ribosylnicotinamide + Phosphate  (cytosol)
   Genes: dun:FDZ78_08885 or ari:UM93_12325 or pfus:ADJ77_04420 or pmz:HMPREF0659_A6072 or lan:Lacal_2144

4. N-Ribosylnicotinamide:orthophosphate ribosyltransferase, EC 2.4.2.1
   Phosphate + N-Ribosylnicotinamide <=> Nicotinamide + H+ + Ribose 1-phosphate  (cytosol)
   Genes: pmz:HMPREF0659_A5845

5. Nicotinamidase, EC 3.5.1.19, 3.5.1.4
   H2O + Nicotinamide <=> NH3 + Niacin  (cytosol)
   Genes: pmz:HMPREF0659_A5518

6. Nicotinate Phosphoribosyltransferase, EC 2.4.2.11
   PPi + Nicotinate ribonucleotide <=> Niacin + PRPP  (cytosol)
   Genes: pje:CRM71_04020

7. Nicotinate-Nucleotide:Pyrophosphate Phosphoribosyltransferase (Carboxylating), EC 2.4.2.19
   H+ + PRPP + Quinolinate => CO2 + PPi + Nicotinate ribonucleotide  (cytosol)

8. Nicotinate D-ribonucleotide phosphohydrolase, EC 3.1.3.5
   Nicotinate ribonucleotide + H2O => Nicotinate D-ribonucleoside + Phosphate  (cytosol)
   Genes: dun:FDZ78_08885 or ari:UM93_12325 or pfus:ADJ77_04420 or pmz:HMPREF0659_A6072 or lan:Lacal_2144

9. Nicotinate D-ribonucleoside:orthophosphate ribosyltransferase, EC 2.4.2.1
   Nicotinate D-ribonucleoside + Phosphate <=> H+ + Niacin + Ribose 1-phosphate  (cytosol)
   Genes: pmz:HMPREF0659_A5845

10. Atp:Nicotinamide-Nucleotide Adenylyltransferase, Nucleus, EC 2.7.7.1, 2.7.7.18
   ATP + Nicotinate ribonucleotide => Deamido-NAD + PPi  (cytosol)
   Genes: pje:CRM71_01195 or gdj:Gdia_1083

11. Nad(+) Synthase (Glutamine-Hydrolysing), EC 6.3.5.1
   H2O + ATP + L-Glutamine + Deamido-NAD => NAD + PPi + AMP + L-Glutamate + 2 H+  (cytosol)
   Genes: pdn:HMPREF9137_1250

12. Deamino-NAD+ nucleotidohydrolase, EC 3.6.1.22, 3.6.1.9
   H2O + Deamido-NAD <=> AMP + 2 H+ + Nicotinate ribonucleotide  (cytosol)
   Genes: pmuc:ING2E5A_2393 or pje:CRM71_04505

13. Nicotinamide-D-ribonucleotide amidohydrolase, EC 3.5.1.42
   H2O + Nicotinamide ribonucleotide <=> NH3 + Nicotinate ribonucleotide  (cytosol)
   Genes: pmz:HMPREF0659_A6780

14. Atp:Nicotinamide-Nucleotide Adenylyltransferase, Nucleus, EC 2.7.7.1, 2.7.7.18
   ATP + Nicotinamide ribonucleotide <=> NAD + PPi  (cytosol)
   Genes: pje:CRM71_01195 or gdj:Gdia_1083

15. L-Aspartate Oxidase, EC 1.4.3.16
   O2 + L-Aspartate => H2O2 + Iminoaspartate  (cytosol)
   Genes: pje:CRM71_09565

16. Quinolinate Synthase, EC 2.5.1.72
   Iminoaspartate + Glycerone-phosphate => 2 H2O + Phosphate + H+ + Quinolinate  (cytosol)
   Genes: pdn:HMPREF9137_0205

Genes: dun:FDZ78_08885, ari:UM93_12325, pfus:ADJ77_04420, pmz:HMPREF0659_A6072, lan:Lacal_2144, pmz:HMPREF0659_A5148, pje:CRM71_04020, pje:CRM71_01195, gdj:Gdia_1083, pmz:HMPREF0659_A5845, pdn:HMPREF9137_1250, pmz:HMPREF0659_A5518, pmuc:ING2E5A_2393, pje:CRM71_04505, pdn:HMPREF9137_0205, pje:CRM71_09565, pmz:HMPREF0659_A6780

Subsystem: Nicotinate and nicotinamide metabolism